model_modified (SysBioChalmers/EnzymeConstrained_humanModels): Glycosphingolipid metabolism
Organism: Homo sapiens
16 reactions and 54 genes.

1. HMR_0787, EC 3.2.1.45
   glucosylceramide pool + H2O -> ceramide pool + glucose  (lysosome)
   Genes: GBA1 or SAPCD1

2. HMR_0794, EC 3.1.6.2
   dehydroepiandrosterone sulfate + H2O -> dehydroepiandrosterone + H+ + sulfate  (cytosol)
   Genes: STS

3. HMR_0797, EC 3.1.4.12
   H2O + SM pool -> ceramide pool + H+ + phosphocholine  (lysosome)
   Genes: SMPD3 or SMPD2 or SMPD4 or SMPD1

4. Beta-N-Acetylhexosaminidase (HMR_0808), EC 3.2.1.52
   globoside + H2O -> globotriaosylceramide + N-acetylgalactosamine  (lysosome)
   Genes: HEXB or HEXD or HEXA

5. HMR_0804, EC 3.2.1.52
   globotriaosylceramide + H2O -> galactose + LacCer pool  (lysosome)
   Genes: HEXB or HEXD or HEXA

6. HMR_0832, EC 3.2.1.23
   GM1 + H2O -> galactose + GM2  (lysosome)
   Genes: LCT and GLB1L and GLB1 and TMPPE

7. HMR 0835 (HMR_0835)
   GM2 + GM2A -> GM2A-GM2  (lysosome)
   Genes: GM2A

8. Beta-N-Acetylhexosaminidase (HMR_0836), EC 3.2.1.52
   GM2A-GM2 + H2O -> GM2A + GM3 + N-acetylgalactosamine  (lysosome)
   Genes: HEXB or HEXD or HEXA

9. HMR_0826, EC 3.2.1.18
   GM3 + H2O -> LacCer pool + N-acetylneuraminate  (lysosome)
   Genes: NEU3 or NEU1

10. HMR_0919, EC 2.4.1.45
   ceramide pool + UDP-galactose -> D-galactosyl-N-acylsphingosine + H+ + UDP  (cytosol)
   Genes: UGT8
   Evidence: PMID 9125199, 423891

11. HMR_0924, EC 2.4.1.-
   D-galactosyl-N-acylsphingosine + UDP-galactose -> digalactosylceramide + H+ + UDP  (cytosol)
   Genes: GLT8D1 or B4GALT7 or PIGV or PIGB or POMGNT1 or B4GALT1 or UGGT2 or GALNT7 or B4GALT2 or B4GALT6 or PIGZ or B4GALT4 or STT3A or UGGT1 or B4GALNT3 or PIGM or OGT or GBGT1 or B4GALT5 or B4GALT3 or B3GALNT2 or POGLUT1 or STT3B or MGAT5B or B3GNT2 or POFUT3 or QTGAL or B3GNT5 or B4GALNT4 or B3GLCT or POFUT4 or B3GNT9
   Evidence: PMID 7930586

12. HMR_0925, EC 2.4.1.-
   D-galactosyl-N-acylsphingosine + UDP-galactose -> digalactosylceramide + H+ + UDP  (Golgi apparatus)
   Genes: GLT8D1 or B4GALT7 or PIGV or PIGB or POMGNT1 or B4GALT1 or UGGT2 or GALNT7 or B4GALT2 or B4GALT6 or PIGZ or B4GALT4 or STT3A or UGGT1 or B4GALNT3 or PIGM or OGT or GBGT1 or B4GALT5 or B4GALT3 or B3GALNT2 or POGLUT1 or STT3B or MGAT5B or B3GNT2 or POFUT3 or QTGAL or B3GNT5 or B4GALNT4 or B3GLCT or POFUT4 or B3GNT9
   Evidence: PMID 7930586

13. HMR_0926, EC 2.4.1.-
   glucosylceramide pool + UDP-galactose -> H+ + LacCer pool + UDP  (cytosol)
   Genes: GLT8D1 or B4GALT7 or PIGV or PIGB or POMGNT1 or B4GALT1 or UGGT2 or GALNT7 or B4GALT2 or B4GALT6 or PIGZ or B4GALT4 or STT3A or UGGT1 or B4GALNT3 or PIGM or OGT or GBGT1 or B4GALT5 or B4GALT3 or B3GALNT2 or POGLUT1 or STT3B or MGAT5B or B3GNT2 or POFUT3 or QTGAL or B3GNT5 or B4GALNT4 or B3GLCT or POFUT4 or B3GNT9
   Evidence: PMID 11172001

14. HMR_0790, EC 3.1.6.8
   H2O + sulfatide -> D-galactosyl-N-acylsphingosine + H+ + sulfate  (lysosome)
   Genes: ARSD or ARSA

15. HMR_0792, EC 2.8.2.11
   D-galactosyl-N-acylsphingosine + PAPS -> H+ + PAP + sulfatide  (lysosome)
   Genes: GAL3ST1

16. Galactosylceramidase (HMR_0793), EC 3.2.1.46
   D-galactosyl-N-acylsphingosine + H2O -> ceramide pool + glucose  (lysosome)
   Genes: GALC